# Metabolic pathways - Catellatospora sp. IY07-71 (part 1 of 8)
KEGG pathway cati01100
Organism: Catellatospora sp. IY07-71 (Prokaryotes > Bacteria > Actinomycetota > Catellatospora)
Genes are placed on KEGG's reference pathway by orthology. The organism may not use every step.
Class: Pathway map

Citrate cycle (TCA cycle, Krebs cycle) (module M00009, complete in this genome):
1. Acetyl-CoA + Oxaloacetate <=> Citrate. Citrate + CoA <=> Acetyl-CoA + H2O + Oxaloacetate (R00351, EC 2.3.3.1). Catalysed by citrate synthase: gltA (CS0771_03020), CS0771_17130.
2. Citrate <=> Isocitrate. Citrate <=> cis-Aconitate + H2O (R01325, EC 4.2.1.3). Catalysed by aconitate hydratase: CS0771_71720. Then: Isocitrate <=> cis-Aconitate + H2O (R01900, EC 4.2.1.3). Catalysed by aconitate hydratase: CS0771_71720. Alternatively: Citrate <=> Isocitrate (R01324, EC 4.2.1.3). Catalysed by aconitate hydratase: CS0771_71720.
3. Isocitrate <=> 2-Oxoglutarate. Isocitrate + NADP+ <=> Oxalosuccinate + NADPH + H+ (R01899, EC 1.1.1.42). Catalysed by isocitrate dehydrogenase: icd (CS0771_05820). Then: Oxalosuccinate <=> 2-Oxoglutarate + CO2 (R00268, EC 1.1.1.42). Catalysed by isocitrate dehydrogenase: icd. Alternatively: Isocitrate + NADP+ <=> 2-Oxoglutarate + CO2 + NADPH + H+ (R00267, EC 1.1.1.42). Catalysed by isocitrate dehydrogenase: icd.
4. 2-Oxoglutarate + Enzyme N6-(lipoyl)lysine => [Dihydrolipoyllysine-residue succinyltransferase] S-succinyldihydrolipoyllysine. 2-Oxoglutarate + Thiamin diphosphate <=> 3-Carboxy-1-hydroxypropyl-ThPP + CO2 (R00621, EC 1.2.4.2). Catalysed by multifunctional 2-oxoglutarate metabolism enzyme: kgd (CS0771_20760). Then: 3-Carboxy-1-hydroxypropyl-ThPP + Enzyme N6-(lipoyl)lysine <=> [Dihydrolipoyllysine-residue succinyltransferase] S-succinyldihydrolipoyllysine + Thiamin diphosphate (R03316, EC 1.2.4.2). Catalysed by multifunctional 2-oxoglutarate metabolism enzyme: kgd. Alternatively: 2-Oxoglutarate + Enzyme N6-(lipoyl)lysine <=> [Dihydrolipoyllysine-residue succinyltransferase] S-succinyldihydrolipoyllysine + CO2 (R01700, EC 1.2.4.2). Catalysed by multifunctional 2-oxoglutarate metabolism enzyme: kgd.
5. [Dihydrolipoyllysine-residue succinyltransferase] S-succinyldihydrolipoyllysine => Succinyl-CoA + Enzyme N6-(dihydrolipoyl)lysine. Succinyl-CoA + Enzyme N6-(dihydrolipoyl)lysine <=> CoA + [Dihydrolipoyllysine-residue succinyltransferase] S-succinyldihydrolipoyllysine (R02570, EC 2.3.1.61). Catalysed by multifunctional 2-oxoglutarate metabolism enzyme: kgd.
6. Enzyme N6-(dihydrolipoyl)lysine <=> Enzyme N6-(lipoyl)lysine. Enzyme N6-(dihydrolipoyl)lysine + NAD+ <=> Enzyme N6-(lipoyl)lysine + NADH + H+ (R07618, EC 1.8.1.4). Catalysed by dihydrolipoyl dehydrogenase: pdhD_2 (CS0771_74850).
  Alternative to steps 4-5: 2-Oxoglutarate <=> Succinyl-CoA. 2 Reduced ferredoxin + Succinyl-CoA + CO2 + 2 H+ <=> 2 Oxidized ferredoxin + 2-Oxoglutarate + CoA (R01197, EC 1.2.7.11, 1.2.7.3). Catalysed by 2-oxoglutarate/2-oxoacid ferredoxin oxidoreductase subunit alpha: CS0771_08360; 2-oxoglutarate/2-oxoacid ferredoxin oxidoreductase subunit beta: CS0771_08370.
7. Succinyl-CoA <=> Succinate. ATP + Succinate + CoA <=> ADP + Orthophosphate + Succinyl-CoA (R00405, EC 6.2.1.5). Catalysed by succinyl-CoA synthetase alpha subunit: CS0771_06000; succinyl-CoA synthetase beta subunit: sucC1 (CS0771_06010).
8. Succinate <=> Fumarate. Quinone + Succinate <=> Hydroquinone + Fumarate (R02164, EC 1.3.5.1). Catalysed by succinate dehydrogenase flavoprotein subunit: sdhA_1 (CS0771_19380), sdhA_2 (CS0771_51410); succinate dehydrogenase iron-sulfur subunit: CS0771_19370, CS0771_51420; succinate dehydrogenase cytochrome b subunit: CS0771_51400.
9. Fumarate <=> (S)-Malate. (S)-Malate <=> Fumarate + H2O (R01082, EC 4.2.1.2). Catalysed by fumarate hydratase, class I: CS0771_09940; fumarate hydratase, class II: fumC (CS0771_09870).
10. (S)-Malate <=> Oxaloacetate. (S)-Malate + NAD+ <=> Oxaloacetate + NADH + H+ (R00342, EC 1.1.1.37). Catalysed by malate dehydrogenase: mdh (CS0771_05850).

Pentose phosphate pathway (Pentose phosphate cycle) (module M00004, complete in this genome):
1. beta-D-Glucose 6-phosphate <=> D-Glucono-1,5-lactone 6-phosphate. beta-D-Glucose 6-phosphate + NADP+ <=> D-Glucono-1,5-lactone 6-phosphate + NADPH + H+ (R02736, EC 1.1.1.363, 1.1.1.49). Catalysed by glucose-6-phosphate 1-dehydrogenase: zwf1 (CS0771_52060), zwf (CS0771_72120). Alternatively: beta-D-Glucose 6-phosphate + NAD+ <=> D-Glucono-1,5-lactone 6-phosphate + NADH + H+ (R10907, EC 1.1.1.363). Catalysed by glucose-6-phosphate 1-dehydrogenase: zwf1, zwf.
2. D-Glucono-1,5-lactone 6-phosphate <=> 6-Phospho-D-gluconate. D-Glucono-1,5-lactone 6-phosphate + H2O <=> 6-Phospho-D-gluconate (R02035, EC 3.1.1.31). Catalysed by 6-phosphogluconolactonase: pgl (CS0771_72140); 6-phosphogluconolactonase: CS0771_02000.
3. 6-Phospho-D-gluconate <=> D-Ribulose 5-phosphate. 6-Phospho-D-gluconate + NADP+ <=> D-Ribulose 5-phosphate + CO2 + NADPH + H+ (R01528, EC 1.1.1.44). Catalysed by 6-phosphogluconate dehydrogenase: CS0771_12970, CS0771_61470. Alternatively: 6-Phospho-D-gluconate + NAD+ <=> D-Ribulose 5-phosphate + CO2 + NADH + H+ (R10221, EC 1.1.1.343). Catalysed by 6-phosphogluconate dehydrogenase: CS0771_12970, CS0771_61470.
4. D-Ribulose 5-phosphate <=> D-Xylulose 5-phosphate (R01529, EC 5.1.3.1). Catalysed by ribulose-phosphate 3-epimerase: rpe (CS0771_37140).
5. From the product of step 3: D-Ribulose 5-phosphate <=> D-Ribose 5-phosphate. D-Ribose 5-phosphate <=> D-Ribulose 5-phosphate (R01056, EC 5.3.1.6). Catalysed by ribose 5-phosphate isomerase B: CS0771_01150.
6. D-Ribose 5-phosphate + D-Xylulose 5-phosphate <=> Sedoheptulose 7-phosphate + D-Glyceraldehyde 3-phosphate. Sedoheptulose 7-phosphate + D-Glyceraldehyde 3-phosphate <=> D-Ribose 5-phosphate + D-Xylulose 5-phosphate (R01641, EC 2.2.1.1). Catalysed by transketolase: CS0771_14860, CS0771_14870, tktA (CS0771_72090).
7. Sedoheptulose 7-phosphate + D-Glyceraldehyde 3-phosphate <=> D-Erythrose 4-phosphate + D-Fructose 6-phosphate (R08575, EC 2.2.1.2). Catalysed by transaldolase: tal2 (CS0771_72100).
8. D-Erythrose 4-phosphate + D-Xylulose 5-phosphate <=> D-Fructose 6-phosphate + D-Glyceraldehyde 3-phosphate. D-Fructose 6-phosphate + D-Glyceraldehyde 3-phosphate <=> D-Erythrose 4-phosphate + D-Xylulose 5-phosphate (R01067, EC 2.2.1.1). Catalysed by transketolase: CS0771_14860, CS0771_14870, tktA.
9. D-Fructose 6-phosphate <=> alpha-D-Glucose 6-phosphate. alpha-D-Glucose 6-phosphate <=> D-Fructose 6-phosphate (R13199, EC 5.3.1.9). Catalysed by glucose-6-phosphate isomerase: pgi (CS0771_72110); glucose/mannose-6-phosphate isomerase: CS0771_04400.
10. alpha-D-Glucose 6-phosphate <=> beta-D-Glucose 6-phosphate (R02739, EC 5.3.1.9). Catalysed by glucose-6-phosphate isomerase: pgi; glucose/mannose-6-phosphate isomerase: CS0771_04400.

Valine/isoleucine biosynthesis, pyruvate => valine / 2-oxobutanoate => isoleucine (module M00019, complete in this genome):
1. Pyruvate <=> (S)-2-Acetolactate. (S)-2-Acetolactate + CO2 <=> 2 Pyruvate (R00226, EC 2.2.1.6). Catalysed by acetolactate synthase I/II/III large subunit: CS0771_22620; acetolactate synthase I/III small subunit: ilvH (CS0771_22630).
2. (S)-2-Acetolactate <=> 3-Hydroxy-3-methyl-2-oxobutanoic acid (R05071, EC 1.1.1.86). Catalysed by ketol-acid reductoisomerase: ilvC (CS0771_22640).
3. 3-Hydroxy-3-methyl-2-oxobutanoic acid => (R)-2,3-Dihydroxy-3-methylbutanoate. (R)-2,3-Dihydroxy-3-methylbutanoate + NADP+ <=> 3-Hydroxy-3-methyl-2-oxobutanoic acid + NADPH + H+ (R04440, EC 1.1.1.86). Catalysed by ketol-acid reductoisomerase: ilvC.
  Alternative to steps 2-3: (S)-2-Acetolactate => (R)-2,3-Dihydroxy-3-methylbutanoate. (R)-2,3-Dihydroxy-3-methylbutanoate + NADP+ <=> (S)-2-Acetolactate + NADPH + H+ (R04439, EC 1.1.1.86). Catalysed by ketol-acid reductoisomerase: ilvC.
4. (R)-2,3-Dihydroxy-3-methylbutanoate <=> 3-Methyl-2-oxobutanoic acid. (R)-2,3-Dihydroxy-3-methylbutanoate <=> 3-Methyl-2-oxobutanoic acid + H2O (R04441, EC 4.2.1.9). Catalysed by dihydroxy-acid dehydratase: ilvD (CS0771_22600).
5. 3-Methyl-2-oxobutanoic acid <=> L-Valine. L-Valine + 2-Oxoglutarate <=> 3-Methyl-2-oxobutanoic acid + L-Glutamate (R01214, EC 2.6.1.42). Catalysed by branched-chain amino acid aminotransferase: ilvE_1 (CS0771_22730), ilvE2 (CS0771_52250), ilvE_2 (CS0771_54800).
6. New starting compound: 2-Oxobutanoate <=> (S)-2-Aceto-2-hydroxybutanoate. Pyruvate + 2-Oxobutanoate <=> (S)-2-Aceto-2-hydroxybutanoate + CO2 (R08648, EC 2.2.1.6). Catalysed by acetolactate synthase I/II/III large subunit: CS0771_22620; acetolactate synthase I/III small subunit: ilvH.
7. (S)-2-Aceto-2-hydroxybutanoate <=> (R)-3-Hydroxy-3-methyl-2-oxopentanoate (R05069, EC 1.1.1.86). Catalysed by ketol-acid reductoisomerase: ilvC.
8. (R)-3-Hydroxy-3-methyl-2-oxopentanoate => (R)-2,3-Dihydroxy-3-methylpentanoate. (R)-2,3-Dihydroxy-3-methylpentanoate + NADP+ <=> (R)-3-Hydroxy-3-methyl-2-oxopentanoate + NADPH + H+ (R05068, EC 1.1.1.86). Catalysed by ketol-acid reductoisomerase: ilvC.
9. (R)-2,3-Dihydroxy-3-methylpentanoate <=> (S)-3-Methyl-2-oxopentanoic acid. (R)-2,3-Dihydroxy-3-methylpentanoate <=> (S)-3-Methyl-2-oxopentanoic acid + H2O (R05070, EC 4.2.1.9). Catalysed by dihydroxy-acid dehydratase: ilvD.
10. (S)-3-Methyl-2-oxopentanoic acid <=> L-Isoleucine. L-Isoleucine + 2-Oxoglutarate <=> (S)-3-Methyl-2-oxopentanoic acid + L-Glutamate (R02199, EC 2.6.1.42). Catalysed by branched-chain amino acid aminotransferase: ilvE_1, ilvE2, ilvE_2.

De novo purine biosynthesis, PRPP + glutamine => IMP (module M00048, complete in this genome):
1. 5-Phospho-alpha-D-ribose 1-diphosphate + L-Glutamine <=> 5-Phosphoribosylamine. 5-Phosphoribosylamine + Diphosphate + L-Glutamate <=> L-Glutamine + 5-Phospho-alpha-D-ribose 1-diphosphate + H2O (R01072, EC 2.4.2.14). Catalysed by amidophosphoribosyltransferase: purF (CS0771_14890).
2. 5-Phosphoribosylamine <=> 5'-Phosphoribosylglycinamide. ATP + 5-Phosphoribosylamine + Glycine <=> ADP + Orthophosphate + 5'-Phosphoribosylglycinamide (R04144, EC 6.3.4.13). Catalysed by phosphoribosylamine---glycine ligase: purD (CS0771_14380).
3. 5'-Phosphoribosylglycinamide <=> 5'-Phosphoribosyl-N-formylglycinamide. 10-Formyltetrahydrofolate + 5'-Phosphoribosylglycinamide <=> Tetrahydrofolate + 5'-Phosphoribosyl-N-formylglycinamide (R04325, EC 2.1.2.2). Catalysed by phosphoribosylglycinamide formyltransferase 1: purN (CS0771_05920).
4. 5'-Phosphoribosyl-N-formylglycinamide <=> 2-(Formamido)-N1-(5'-phosphoribosyl)acetamidine. ATP + 5'-Phosphoribosyl-N-formylglycinamide + L-Glutamine + H2O <=> ADP + Orthophosphate + 2-(Formamido)-N1-(5'-phosphoribosyl)acetamidine + L-Glutamate (R04463, EC 6.3.5.3). Catalysed by phosphoribosylformylglycinamidine synthase subunit PurS: purS (CS0771_14800); phosphoribosylformylglycinamidine synthase subunit PurQ / glutaminase: purL_1 (CS0771_14810); phosphoribosylformylglycinamidine synthase subunit PurL: purL_2 (CS0771_14820).
5. 2-(Formamido)-N1-(5'-phosphoribosyl)acetamidine <=> Aminoimidazole ribotide. ATP + 2-(Formamido)-N1-(5'-phosphoribosyl)acetamidine <=> ADP + Orthophosphate + Aminoimidazole ribotide (R04208, EC 6.3.3.1). Catalysed by phosphoribosylformylglycinamidine cyclo-ligase: purM (CS0771_14880).
6. Aminoimidazole ribotide <=> 5-Carboxyamino-1-(5-phospho-D-ribosyl)imidazole. ATP + Aminoimidazole ribotide + HCO3- <=> ADP + Orthophosphate + 5-Carboxyamino-1-(5-phospho-D-ribosyl)imidazole (R07404, EC 6.3.4.18). Catalysed by 5-(carboxyamino)imidazole ribonucleotide synthase: purK (CS0771_04900).
7. 5-Carboxyamino-1-(5-phospho-D-ribosyl)imidazole <=> 1-(5-Phospho-D-ribosyl)-5-amino-4-imidazolecarboxylate (R07405, EC 5.4.99.18). Catalysed by 5-(carboxyamino)imidazole ribonucleotide mutase: purE (CS0771_04890).
8. 1-(5-Phospho-D-ribosyl)-5-amino-4-imidazolecarboxylate <=> 1-(5'-Phosphoribosyl)-5-amino-4-(N-succinocarboxamide)-imidazole. ATP + 1-(5-Phospho-D-ribosyl)-5-amino-4-imidazolecarboxylate + L-Aspartate <=> ADP + Orthophosphate + 1-(5'-Phosphoribosyl)-5-amino-4-(N-succinocarboxamide)-imidazole (R04591, EC 6.3.2.6). Catalysed by phosphoribosylaminoimidazole-succinocarboxamide synthase: purC (CS0771_00210).
9. 1-(5'-Phosphoribosyl)-5-amino-4-(N-succinocarboxamide)-imidazole <=> 1-(5'-Phosphoribosyl)-5-amino-4-imidazolecarboxamide. 1-(5'-Phosphoribosyl)-5-amino-4-(N-succinocarboxamide)-imidazole <=> Fumarate + 1-(5'-Phosphoribosyl)-5-amino-4-imidazolecarboxamide (R04559, EC 4.3.2.2). Catalysed by adenylosuccinate lyase: CS0771_14780.
10. 1-(5'-Phosphoribosyl)-5-amino-4-imidazolecarboxamide <=> 1-(5'-Phosphoribosyl)-5-formamido-4-imidazolecarboxamide. 10-Formyltetrahydrofolate + 1-(5'-Phosphoribosyl)-5-amino-4-imidazolecarboxamide <=> Tetrahydrofolate + 1-(5'-Phosphoribosyl)-5-formamido-4-imidazolecarboxamide (R04560, EC 2.1.2.3). Catalysed by phosphoribosylaminoimidazolecarboxamide formyltransferase / IMP cyclohydrolase: purH (CS0771_05910).
11. 1-(5'-Phosphoribosyl)-5-formamido-4-imidazolecarboxamide <=> IMP. IMP + H2O <=> 1-(5'-Phosphoribosyl)-5-formamido-4-imidazolecarboxamide (R01127, EC 3.5.4.10). Catalysed by phosphoribosylaminoimidazolecarboxamide formyltransferase / IMP cyclohydrolase: purH.

Glycolysis (Embden-Meyerhof pathway), glucose => pyruvate (module M00001, complete in this genome):
1. alpha-D-Glucose <=> alpha-D-Glucose 6-phosphate. ATP + alpha-D-Glucose <=> ADP + alpha-D-Glucose 6-phosphate (R01786, EC 2.7.1.2). Catalysed by glucokinase: CS0771_09680, CS0771_53430, CS0771_69520, CS0771_74300. Alternatively: Polyphosphate + alpha-D-Glucose <=> Polyphosphate + alpha-D-Glucose 6-phosphate (R02189, EC 2.7.1.63). Catalysed by polyphosphate glucokinase: CS0771_77310.
2. alpha-D-Glucose 6-phosphate <=> D-Fructose 6-phosphate. Reaction R13199 (pgi, CS0771_04400), as in step 9 of module M00004.
3. D-Fructose 6-phosphate <=> D-Fructose 1,6-bisphosphate. ATP + D-Fructose 6-phosphate <=> ADP + D-Fructose 1,6-bisphosphate (R00756, EC 2.7.1.11). Catalysed by 6-phosphofructokinase 1: pfkA (CS0771_21120); ATP-dependent phosphofructokinase / diphosphate-dependent phosphofructokinase: pfkA1 (CS0771_74160).
4. D-Fructose 1,6-bisphosphate <=> Glycerone phosphate + D-Glyceraldehyde 3-phosphate (R01068, EC 4.1.2.13). Catalysed by fructose-bisphosphate aldolase, class II: CS0771_09700, fba (CS0771_14290).
5. Glycerone phosphate <=> D-Glyceraldehyde 3-phosphate. D-Glyceraldehyde 3-phosphate <=> Glycerone phosphate (R01015, EC 5.3.1.1). Catalysed by triosephosphate isomerase (TIM): tpiA (CS0771_72170).
6. D-Glyceraldehyde 3-phosphate <=> 3-Phospho-D-glyceroyl phosphate. D-Glyceraldehyde 3-phosphate + Orthophosphate + NAD+ <=> 3-Phospho-D-glyceroyl phosphate + NADH + H+ (R01061, EC 1.2.1.12). Catalysed by glyceraldehyde 3-phosphate dehydrogenase (phosphorylating): gapA (CS0771_72190).
7. 3-Phospho-D-glyceroyl phosphate <=> 3-Phospho-D-glycerate. ATP + 3-Phospho-D-glycerate <=> ADP + 3-Phospho-D-glyceroyl phosphate (R01512, EC 2.7.2.3). Catalysed by phosphoglycerate kinase: pgk (CS0771_72180).
8. 3-Phospho-D-glycerate <=> 2-Phospho-D-glycerate. 2-Phospho-D-glycerate <=> 3-Phospho-D-glycerate (R01518, EC 5.4.2.11). Catalysed by 2,3-bisphosphoglycerate-dependent phosphoglycerate mutase: gpmA (CS0771_08860); 2,3-bisphosphoglycerate-dependent phosphoglycerate mutase: CS0771_27030, CS0771_39310.
9. 2-Phospho-D-glycerate <=> Phosphoenolpyruvate. 2-Phospho-D-glycerate <=> Phosphoenolpyruvate + H2O (R00658, EC 4.2.1.11). Catalysed by enolase 1/2/3: eno (CS0771_05520).
10. Phosphoenolpyruvate <=> Pyruvate. ATP + Pyruvate <=> ADP + Phosphoenolpyruvate (R00200, EC 2.7.1.40). Catalysed by pyruvate kinase: CS0771_72740.

Heme biosynthesis, plants and bacteria, glutamate => heme (module M00121, complete in this genome):
1. L-Glutamate <=> L-Glutamyl-tRNA(Glu). tRNA(Glu) + L-Glutamate + ATP <=> L-Glutamyl-tRNA(Glu) + Diphosphate + AMP (R05578, EC 6.1.1.17). Catalysed by glutamyl-tRNA synthetase: CS0771_75650.
2. L-Glutamyl-tRNA(Glu) <=> (S)-4-Amino-5-oxopentanoate. L-Glutamyl-tRNA(Glu) + NADPH + H+ <=> (S)-4-Amino-5-oxopentanoate + tRNA(Glu) + NADP+ (R04109, EC 1.2.1.70). Catalysed by glutamyl-tRNA reductase: hemA (CS0771_08500).
3. (S)-4-Amino-5-oxopentanoate <=> 5-Aminolevulinate. 5-Aminolevulinate <=> (S)-4-Amino-5-oxopentanoate (R02272, EC 5.4.3.8). Catalysed by glutamate-1-semialdehyde 2,1-aminomutase: hemL (CS0771_15800).
4. 5-Aminolevulinate <=> Porphobilinogen. 2 5-Aminolevulinate <=> Porphobilinogen + 2 H2O (R00036, EC 4.2.1.24). Catalysed by porphobilinogen synthase: hemB (CS0771_08470).
5. Porphobilinogen <=> Hydroxymethylbilane. 4 Porphobilinogen + H2O <=> Hydroxymethylbilane + 4 Ammonia (R00084, EC 2.5.1.61). Catalysed by hydroxymethylbilane synthase: hemC (CS0771_08490), hemC2 (CS0771_41160).
6. Hydroxymethylbilane <=> Uroporphyrinogen III. Hydroxymethylbilane <=> Uroporphyrinogen III + H2O (R03165, EC 4.2.1.75). Catalysed by uroporphyrinogen-III synthase: CS0771_06740; uroporphyrinogen III methyltransferase / synthase: hemD (CS0771_08480).
7. Uroporphyrinogen III <=> Coproporphyrinogen III. Uroporphyrinogen III <=> Coproporphyrinogen III + 4 CO2 (R03197, EC 4.1.1.37). Catalysed by uroporphyrinogen decarboxylase: hemE (CS0771_25600).
8. Coproporphyrinogen III <=> Protoporphyrinogen IX. Coproporphyrinogen III + 2 S-Adenosyl-L-methionine <=> Protoporphyrinogen IX + 2 CO2 + 2 L-Methionine + 2 5'-Deoxyadenosine (R06895, EC 1.3.98.3). Catalysed by oxygen-independent coproporphyrinogen III oxidase: CS0771_42630.
9. Protoporphyrinogen IX <=> Protoporphyrin. Protoporphyrinogen IX + 3 Oxygen <=> Protoporphyrin + 3 Hydrogen peroxide (R03222, EC 1.3.3.4). Catalysed by protoporphyrinogen/coproporphyrinogen III oxidase: hemY (CS0771_25610). Alternatively: Protoporphyrinogen IX + 3 Quinone <=> Protoporphyrin + 3 Hydroquinone (R09489, EC 1.3.5.3). Catalysed by menaquinone-dependent protoporphyrinogen oxidase: hemG (CS0771_69590).
10. Protoporphyrin <=> Heme. Protoporphyrin + Fe2+ <=> Heme + 2 H+ (R00310, EC 4.98.1.1). Catalysed by protoporphyrin/coproporphyrin ferrochelatase: hemH (CS0771_71460).

Histidine biosynthesis, PRPP => histidine (module M00026, complete in this genome):
1. 5-Phospho-alpha-D-ribose 1-diphosphate <=> 1-(5-Phospho-D-ribosyl)-ATP. 1-(5-Phospho-D-ribosyl)-ATP + Diphosphate <=> ATP + 5-Phospho-alpha-D-ribose 1-diphosphate (R01071, EC 2.4.2.17). Catalysed by ATP phosphoribosyltransferase: hisG (CS0771_37230).
2. 1-(5-Phospho-D-ribosyl)-ATP <=> Phosphoribosyl-AMP. 1-(5-Phospho-D-ribosyl)-ATP + H2O <=> Phosphoribosyl-AMP + Diphosphate (R04035, EC 3.6.1.31). Catalysed by phosphoribosyl-ATP pyrophosphohydrolase: hisE (CS0771_37220).
3. Phosphoribosyl-AMP <=> 5-(5-Phospho-D-ribosylaminoformimino)-1-(5-phosphoribosyl)-imidazole-4-carboxamide. Phosphoribosyl-AMP + H2O <=> 5-(5-Phospho-D-ribosylaminoformimino)-1-(5-phosphoribosyl)-imidazole-4-carboxamide (R04037, EC 3.5.4.19). Catalysed by phosphoribosyl-AMP cyclohydrolase: hisI (CS0771_72940).
4. 5-(5-Phospho-D-ribosylaminoformimino)-1-(5-phosphoribosyl)-imidazole-4-carboxamide <=> N-(5'-Phospho-D-1'-ribulosylformimino)-5-amino-1-(5''-phospho-D-ribosyl)-4-imidazolecarboxamide (R04640, EC 5.3.1.16). Catalysed by phosphoribosyl isomerase A: priA_2 (CS0771_73280).
5. N-(5'-Phospho-D-1'-ribulosylformimino)-5-amino-1-(5''-phospho-D-ribosyl)-4-imidazolecarboxamide <=> D-erythro-1-(Imidazol-4-yl)glycerol 3-phosphate. N-(5'-Phospho-D-1'-ribulosylformimino)-5-amino-1-(5''-phospho-D-ribosyl)-4-imidazolecarboxamide + L-Glutamine <=> D-erythro-1-(Imidazol-4-yl)glycerol 3-phosphate + 1-(5'-Phosphoribosyl)-5-amino-4-imidazolecarboxamide + L-Glutamate (R04558, EC 4.3.2.10). Catalysed by imidazole glycerol-phosphate synthase subunit HisF: hisF (CS0771_73250); imidazole glycerol-phosphate synthase subunit HisH: hisH (CS0771_73300).
6. D-erythro-1-(Imidazol-4-yl)glycerol 3-phosphate <=> 3-(Imidazol-4-yl)-2-oxopropyl phosphate. D-erythro-1-(Imidazol-4-yl)glycerol 3-phosphate <=> 3-(Imidazol-4-yl)-2-oxopropyl phosphate + H2O (R03457, EC 4.2.1.19). Catalysed by imidazoleglycerol-phosphate dehydratase: hisB (CS0771_73310).
7. 3-(Imidazol-4-yl)-2-oxopropyl phosphate <=> L-Histidinol phosphate. L-Histidinol phosphate + 2-Oxoglutarate <=> 3-(Imidazol-4-yl)-2-oxopropyl phosphate + L-Glutamate (R03243, EC 2.6.1.9). Catalysed by histidinol-phosphate aminotransferase: CS0771_08940, hisC_1 (CS0771_10020), hisC_2 (CS0771_73320).
8. L-Histidinol phosphate <=> L-Histidinol. L-Histidinol phosphate + H2O <=> L-Histidinol + Orthophosphate (R03013, EC 3.1.3.15). Catalysed by histidinol-phosphatase (PHP family): CS0771_76690; histidinol-phosphatase: hisN (CS0771_20410).
9. L-Histidinol <=> L-Histidinal. L-Histidinol + NAD+ <=> L-Histidinal + NADH + H+ (R03012, EC 1.1.1.23). Catalysed by histidinol dehydrogenase: hisD_2 (CS0771_73330).
10. L-Histidinal <=> L-Histidine. L-Histidinal + H2O + NAD+ <=> L-Histidine + NADH + H+ (R01163, EC 1.1.1.23). Catalysed by histidinol dehydrogenase: hisD_2.

Lysine biosynthesis, succinyl-DAP pathway, aspartate => lysine (module M00016, complete in this genome):
1. L-Aspartate <=> 4-Phospho-L-aspartate. ATP + L-Aspartate <=> ADP + 4-Phospho-L-aspartate (R00480, EC 2.7.2.4). Catalysed by aspartate kinase: lysC (CS0771_11150).
2. 4-Phospho-L-aspartate <=> L-Aspartate 4-semialdehyde. L-Aspartate 4-semialdehyde + Orthophosphate + NADP+ <=> 4-Phospho-L-aspartate + NADPH + H+ (R02291, EC 1.2.1.11). Catalysed by aspartate-semialdehyde dehydrogenase: asd_1 (CS0771_11140), asd_2 (CS0771_26580).
3. L-Aspartate 4-semialdehyde <=> (2S,4S)-4-Hydroxy-2,3,4,5-tetrahydrodipicolinate. L-Aspartate 4-semialdehyde + Pyruvate <=> (2S,4S)-4-Hydroxy-2,3,4,5-tetrahydrodipicolinate + H2O (R10147, EC 4.3.3.7). Catalysed by 4-hydroxy-tetrahydrodipicolinate synthase: dapA2 (CS0771_24390), dapA (CS0771_40870).
4. (2S,4S)-4-Hydroxy-2,3,4,5-tetrahydrodipicolinate <=> 2,3,4,5-Tetrahydrodipicolinate. 2,3,4,5-Tetrahydrodipicolinate + NAD+ + H2O <=> (2S,4S)-4-Hydroxy-2,3,4,5-tetrahydrodipicolinate + NADH + H+ (R04198, EC 1.17.1.8). Catalysed by 4-hydroxy-tetrahydrodipicolinate reductase: dapB (CS0771_24300). Alternatively: 2,3,4,5-Tetrahydrodipicolinate + NADP+ + H2O <=> (2S,4S)-4-Hydroxy-2,3,4,5-tetrahydrodipicolinate + NADPH + H+ (R04199, EC 1.17.1.8). Catalysed by 4-hydroxy-tetrahydrodipicolinate reductase: dapB.
5. 2,3,4,5-Tetrahydrodipicolinate <=> N-Succinyl-2-L-amino-6-oxoheptanedioate. Succinyl-CoA + 2,3,4,5-Tetrahydrodipicolinate + H2O <=> CoA + N-Succinyl-2-L-amino-6-oxoheptanedioate (R04365, EC 2.3.1.117). Catalysed by 2,3,4,5-tetrahydropyridine-2,6-dicarboxylate N-succinyltransferase: dapD (CS0771_19630).
6. N-Succinyl-2-L-amino-6-oxoheptanedioate <=> N-Succinyl-LL-2,6-diaminoheptanedioate. N-Succinyl-LL-2,6-diaminoheptanedioate + 2-Oxoglutarate <=> N-Succinyl-2-L-amino-6-oxoheptanedioate + L-Glutamate (R04475, EC 2.6.1.17). Catalysed by acetylornithine/N-succinyldiaminopimelate aminotransferase: argD_2 (CS0771_37400); N-succinyldiaminopimelate aminotransferase: CS0771_50820.
7. N-Succinyl-LL-2,6-diaminoheptanedioate <=> LL-2,6-Diaminoheptanedioate. N-Succinyl-LL-2,6-diaminoheptanedioate + H2O <=> Succinate + LL-2,6-Diaminoheptanedioate (R02734, EC 3.5.1.18). Catalysed by succinyl-diaminopimelate desuccinylase: CS0771_19640, CS0771_50640.
8. LL-2,6-Diaminoheptanedioate <=> meso-2,6-Diaminoheptanedioate (R02735, EC 5.1.1.7). Catalysed by diaminopimelate epimerase: dapF (CS0771_24780).
9. meso-2,6-Diaminoheptanedioate <=> L-Lysine. meso-2,6-Diaminoheptanedioate <=> L-Lysine + CO2 (R00451, EC 4.1.1.20). Catalysed by diaminopimelate decarboxylase: lysA_1 (CS0771_21370).

Riboflavin biosynthesis, plants and bacteria, GTP => riboflavin/FMN/FAD (module M00125, complete in this genome):
1. GTP <=> 2,5-Diamino-6-(5-phospho-D-ribosylamino)pyrimidin-4(3H)-one. GTP + 4 H2O <=> Formate + 2,5-Diamino-6-(5-phospho-D-ribosylamino)pyrimidin-4(3H)-one + 2 Orthophosphate (R00425, EC 3.5.4.25). Catalysed by GTP cyclohydrolase II: ribA_1 (CS0771_02060), ribA_3 (CS0771_75420); 3,4-dihydroxy 2-butanone 4-phosphate synthase / GTP cyclohydrolase II: ribA_2 (CS0771_37180).
2. 2,5-Diamino-6-(5-phospho-D-ribosylamino)pyrimidin-4(3H)-one <=> 5-Amino-6-(5'-phosphoribosylamino)uracil. 2,5-Diamino-6-(5-phospho-D-ribosylamino)pyrimidin-4(3H)-one + H2O <=> 5-Amino-6-(5'-phosphoribosylamino)uracil + Ammonia (R03459, EC 3.5.4.26). Catalysed by diaminohydroxyphosphoribosylaminopyrimidine deaminase / 5-amino-6-(5-phosphoribosylamino)uracil reductase: CS0771_37160.
3. 5-Amino-6-(5'-phosphoribosylamino)uracil <=> 5-Amino-6-(5'-phospho-D-ribitylamino)uracil. 5-Amino-6-(5'-phospho-D-ribitylamino)uracil + NADP+ <=> 5-Amino-6-(5'-phosphoribosylamino)uracil + NADPH + H+ (R03458, EC 1.1.1.193). Catalysed by diaminohydroxyphosphoribosylaminopyrimidine deaminase / 5-amino-6-(5-phosphoribosylamino)uracil reductase: CS0771_37160.
4. 5-Amino-6-(5'-phospho-D-ribitylamino)uracil <=> 5-Amino-6-(1-D-ribitylamino)uracil. 5-Amino-6-(5'-phospho-D-ribitylamino)uracil + H2O <=> 5-Amino-6-(1-D-ribitylamino)uracil + Orthophosphate (R07280, EC 3.1.3.104). Catalysed by FMN hydrolase / 5-amino-6-(5-phospho-D-ribitylamino)uracil phosphatase: CS0771_09900, CS0771_09910.
5. New starting compound: D-Ribulose 5-phosphate <=> L-3,4-Dihydroxybutan-2-one 4-phosphate. D-Ribulose 5-phosphate <=> L-3,4-Dihydroxybutan-2-one 4-phosphate + Formate (R07281, EC 4.1.99.12). Catalysed by 3,4-dihydroxy 2-butanone 4-phosphate synthase / GTP cyclohydrolase II: ribA_2.
6. 5-Amino-6-(1-D-ribitylamino)uracil + L-3,4-Dihydroxybutan-2-one 4-phosphate <=> 6,7-Dimethyl-8-(D-ribityl)lumazine. 5-Amino-6-(1-D-ribitylamino)uracil + L-3,4-Dihydroxybutan-2-one 4-phosphate <=> 6,7-Dimethyl-8-(D-ribityl)lumazine + 2 H2O + Orthophosphate (R04457, EC 2.5.1.78). Catalysed by 6,7-dimethyl-8-ribityllumazine synthase: ribE (CS0771_37190).
7. 6,7-Dimethyl-8-(D-ribityl)lumazine <=> Riboflavin. 2 6,7-Dimethyl-8-(D-ribityl)lumazine <=> Riboflavin + 5-Amino-6-(1-D-ribitylamino)uracil (R00066, EC 2.5.1.9). Catalysed by riboflavin synthase: CS0771_37170.
8. Riboflavin <=> FMN. ATP + Riboflavin <=> ADP + FMN (R00549, EC 2.7.1.26). Catalysed by riboflavin kinase / FMN adenylyltransferase: CS0771_15500, ribF (CS0771_24250).
9. FMN <=> FAD. ATP + FMN <=> Diphosphate + FAD (R00161, EC 2.7.7.2). Catalysed by riboflavin kinase / FMN adenylyltransferase: CS0771_15500, ribF.

Gluconeogenesis, oxaloacetate => fructose-6P (module M00003, complete in this genome):
1. Oxaloacetate <=> Phosphoenolpyruvate. GTP + Oxaloacetate <=> GDP + Phosphoenolpyruvate + CO2 (R00431, EC 4.1.1.32). Catalysed by phosphoenolpyruvate carboxykinase (GTP): pckA_1 (CS0771_18990), pckA_2 (CS0771_54430). Alternatively: ITP + Oxaloacetate <=> IDP + Phosphoenolpyruvate + CO2 (R00726, EC 4.1.1.32). Catalysed by phosphoenolpyruvate carboxykinase (GTP): pckA_1, pckA_2.
2. Phosphoenolpyruvate <=> 2-Phospho-D-glycerate. Reaction R00658 (eno), as in step 9 of module M00001.
3. 2-Phospho-D-glycerate <=> 3-Phospho-D-glycerate. Reaction R01518 (gpmA, CS0771_27030, CS0771_39310), as in step 8 of module M00001.
4. 3-Phospho-D-glycerate <=> 3-Phospho-D-glyceroyl phosphate. Reaction R01512 (pgk), as in step 7 of module M00001.
5. 3-Phospho-D-glyceroyl phosphate <=> D-Glyceraldehyde 3-phosphate. Reaction R01061 (gapA), as in step 6 of module M00001.
6. D-Glyceraldehyde 3-phosphate <=> Glycerone phosphate. Reaction R01015 (tpiA), as in step 5 of module M00001.
7. Glycerone phosphate + D-Glyceraldehyde 3-phosphate <=> D-Fructose 1,6-bisphosphate. Reaction R01068 (CS0771_09700, fba), as in step 4 of module M00001.
8. D-Fructose 1,6-bisphosphate <=> D-Fructose 6-phosphate. D-Fructose 1,6-bisphosphate + H2O <=> D-Fructose 6-phosphate + Orthophosphate (R00762, EC 3.1.3.11). Catalysed by fructose-1,6-bisphosphatase II: glpX (CS0771_19140).

C5 isoprenoid biosynthesis, non-mevalonate pathway (module M00096, complete in this genome):
1. D-Glyceraldehyde 3-phosphate + Pyruvate <=> 1-Deoxy-D-xylulose 5-phosphate. Pyruvate + D-Glyceraldehyde 3-phosphate <=> 1-Deoxy-D-xylulose 5-phosphate + CO2 (R05636, EC 2.2.1.7). Catalysed by 1-deoxy-D-xylulose-5-phosphate synthase: dxs (CS0771_25400).
2. 1-Deoxy-D-xylulose 5-phosphate <=> 2-C-Methyl-D-erythritol 4-phosphate. 2-C-Methyl-D-erythritol 4-phosphate + NADP+ <=> 1-Deoxy-D-xylulose 5-phosphate + NADPH + H+ (R05688, EC 1.1.1.267). Catalysed by 1-deoxy-D-xylulose-5-phosphate reductoisomerase: dxr (CS0771_23900).
3. 2-C-Methyl-D-erythritol 4-phosphate <=> 4-(Cytidine 5'-diphospho)-2-C-methyl-D-erythritol. 2-C-Methyl-D-erythritol 4-phosphate + CTP <=> 4-(Cytidine 5'-diphospho)-2-C-methyl-D-erythritol + Diphosphate (R05633, EC 2.7.7.60). Catalysed by 2-C-methyl-D-erythritol 4-phosphate cytidylyltransferase: ispD (CS0771_10270).
4. 4-(Cytidine 5'-diphospho)-2-C-methyl-D-erythritol <=> 2-Phospho-4-(cytidine 5'-diphospho)-2-C-methyl-D-erythritol. 4-(Cytidine 5'-diphospho)-2-C-methyl-D-erythritol + ATP <=> 2-Phospho-4-(cytidine 5'-diphospho)-2-C-methyl-D-erythritol + ADP (R05634, EC 2.7.1.148). Catalysed by 4-diphosphocytidyl-2-C-methyl-D-erythritol kinase: ispE (CS0771_17990).
5. 2-Phospho-4-(cytidine 5'-diphospho)-2-C-methyl-D-erythritol <=> 2-C-Methyl-D-erythritol 2,4-cyclodiphosphate. 2-Phospho-4-(cytidine 5'-diphospho)-2-C-methyl-D-erythritol <=> 2-C-Methyl-D-erythritol 2,4-cyclodiphosphate + CMP (R05637, EC 4.6.1.12). Catalysed by 2-C-methyl-D-erythritol 2,4-cyclodiphosphate synthase: ispF (CS0771_10260).
6. 2-C-Methyl-D-erythritol 2,4-cyclodiphosphate <=> 1-Hydroxy-2-methyl-2-butenyl 4-diphosphate. 2-C-Methyl-D-erythritol 2,4-cyclodiphosphate + 2 Reduced ferredoxin <=> 1-Hydroxy-2-methyl-2-butenyl 4-diphosphate + H2O + 2 Oxidized ferredoxin (R08689, EC 1.17.7.1). Catalysed by (E)-4-hydroxy-3-methylbut-2-enyl-diphosphate synthase: ispG2 (CS0771_23920). Alternatively: 1-Hydroxy-2-methyl-2-butenyl 4-diphosphate + H2O + Oxidized flavodoxin <=> 2-C-Methyl-D-erythritol 2,4-cyclodiphosphate + Reduced flavodoxin (R10859, EC 1.17.7.3). Catalysed by (E)-4-hydroxy-3-methylbut-2-enyl-diphosphate synthase: ispG2.
7. 1-Hydroxy-2-methyl-2-butenyl 4-diphosphate <=> Isopentenyl diphosphate. 1-Hydroxy-2-methyl-2-butenyl 4-diphosphate + 2 Reduced ferredoxin + 2 H+ <=> Isopentenyl diphosphate + 2 Oxidized ferredoxin + H2O (R05884, EC 1.17.7.4). Catalysed by 4-hydroxy-3-methylbut-2-en-1-yl diphosphate reductase: ispH (CS0771_19180).
8. Isopentenyl diphosphate <=> Dimethylallyl diphosphate (R01123, EC 5.3.3.2). Catalysed by isopentenyl-diphosphate Delta-isomerase: idi_1 (CS0771_15100), idi_2 (CS0771_53290).

Heme biosynthesis, bacteria, glutamyl-tRNA => coproporphyrin III => heme (module M00926, complete in this genome):
1. L-Glutamyl-tRNA(Glu) <=> (S)-4-Amino-5-oxopentanoate. Reaction R04109 (hemA), as in step 2 of module M00121.
2. (S)-4-Amino-5-oxopentanoate <=> 5-Aminolevulinate. Reaction R02272 (hemL), as in step 3 of module M00121.
3. 5-Aminolevulinate <=> Porphobilinogen. Reaction R00036 (hemB), as in step 4 of module M00121.
4. Porphobilinogen <=> Hydroxymethylbilane. Reaction R00084 (hemC, hemC2), as in step 5 of module M00121.
5. Hydroxymethylbilane <=> Uroporphyrinogen III. Reaction R03165 (CS0771_06740, hemD), as in step 6 of module M00121.
6. Uroporphyrinogen III <=> Coproporphyrinogen III. Reaction R03197 (hemE), as in step 7 of module M00121.
7. Coproporphyrinogen III <=> Coproporphyrin III. Coproporphyrinogen III + 3 Oxygen <=> Coproporphyrin III + 3 Hydrogen peroxide (R04178, EC 1.3.3.15). Catalysed by protoporphyrinogen/coproporphyrinogen III oxidase: hemY.
8. Coproporphyrin III <=> Fe-coproporphyrin III. Fe-coproporphyrin III + 2 H+ <=> Coproporphyrin III + Fe2+ (R11329, EC 4.99.1.9). Catalysed by protoporphyrin/coproporphyrin ferrochelatase: hemH.
9. Fe-coproporphyrin III <=> Heme. Fe-coproporphyrin III + 2 Hydrogen peroxide <=> Heme + 2 CO2 + 4 H2O (R11522, EC 1.3.98.5). Catalysed by hydrogen peroxide-dependent heme synthase: CS0771_25620.

Deoxyribonucleotide biosynthesis, ADP/GDP/CDP/UDP => dATP/dGTP/dCTP/dUTP (module M00053, complete in this genome):
1. ADP <=> dADP. dADP + Thioredoxin disulfide + H2O <=> Thioredoxin + ADP (R02017, EC 1.17.4.1). Catalysed by ribonucleoside-diphosphate reductase alpha chain: CS0771_01790, nrdA (CS0771_24850); ribonucleoside-diphosphate reductase beta chain: nrdB (CS0771_01780).
2. dADP <=> dATP. ATP + dADP <=> ADP + dATP (R01137, EC 2.7.4.6). Catalysed by nucleoside-diphosphate kinase: ndk (CS0771_00870).
3. New starting compound: GDP <=> dGDP. dGDP + Thioredoxin disulfide + H2O <=> GDP + Thioredoxin (R02019, EC 1.17.4.1). Catalysed by ribonucleoside-diphosphate reductase alpha chain: CS0771_01790, nrdA; ribonucleoside-diphosphate reductase beta chain: nrdB.
4. dGDP <=> dGTP. ATP + dGDP <=> ADP + dGTP (R01857, EC 2.7.4.6). Catalysed by nucleoside-diphosphate kinase: ndk.
5. New starting compound: CDP <=> dCDP. dCDP + Thioredoxin disulfide + H2O <=> Thioredoxin + CDP (R02024, EC 1.17.4.1). Catalysed by ribonucleoside-diphosphate reductase alpha chain: CS0771_01790, nrdA; ribonucleoside-diphosphate reductase beta chain: nrdB.
6. dCDP <=> dCTP. ATP + dCDP <=> ADP + dCTP (R02326, EC 2.7.4.6). Catalysed by nucleoside-diphosphate kinase: ndk.
7. New starting compound: UDP <=> dUDP. dUDP + Thioredoxin disulfide + H2O <=> Thioredoxin + UDP (R02018, EC 1.17.4.1). Catalysed by ribonucleoside-diphosphate reductase alpha chain: CS0771_01790, nrdA; ribonucleoside-diphosphate reductase beta chain: nrdB.
8. dUDP <=> dUTP. ATP + dUDP <=> ADP + dUTP (R02331, EC 2.7.4.6). Catalysed by nucleoside-diphosphate kinase: ndk.

Siroheme biosynthesis, glutamyl-tRNA => siroheme (module M00846, complete in this genome):
1. L-Glutamyl-tRNA(Glu) <=> (S)-4-Amino-5-oxopentanoate. Reaction R04109 (hemA), as in step 2 of module M00121.
2. (S)-4-Amino-5-oxopentanoate <=> 5-Aminolevulinate. Reaction R02272 (hemL), as in step 3 of module M00121.
3. 5-Aminolevulinate <=> Porphobilinogen. Reaction R00036 (hemB), as in step 4 of module M00121.
4. Porphobilinogen <=> Hydroxymethylbilane. Reaction R00084 (hemC, hemC2), as in step 5 of module M00121.
5. Hydroxymethylbilane <=> Uroporphyrinogen III. Reaction R03165 (CS0771_06740, hemD), as in step 6 of module M00121.
